One subsystem of SRR9220790.asm1 (Gibbons-Lab/2021_microbiome_course_data), a genome-scale metabolic model of an organism or community that the file does not name: 11 reactions and 10 genes.
The model file names no subsystems; reactions are grouped by the subsystem or pathway that their identifiers have in BiGG, VMH, KEGG or MetaCyc, so a group may be only a fragment of its pathway.

1. Carboxymycobactin transport via ton system  extracellular
   Iron(III) chelated carboxymycobactin T (R=8 carbon, final carbon is carboxyl group) [extracellular space] + H+ [periplasm] -> Iron(III) chelated carboxymycobactin T (R=8 carbon, final carbon is carboxyl group) [periplasm] + H+ [cytosol]
   Genes: k141_122_18 and k141_122_19 and k141_30_17

2. Carboxymycobactin transport via ABC system  periplasm
   ATP [cytosol] + Iron(III) chelated carboxymycobactin T (R=8 carbon, final carbon is carboxyl group) [periplasm] + H2O [cytosol] -> ADP [cytosol] + Iron(III) chelated carboxymycobactin T (R=8 carbon, final carbon is carboxyl group) [cytosol] + H+ [cytosol] + Phosphate [cytosol]
   Genes: k141_30_18 or (k141_16_33 and k141_16_34)

3. Carboxymycobactin secretion  to periplasm
   Carboxymycobactin T (R=8 carbon, final carbon is carboxyl group) [cytosol] + H+ [periplasm] -> Carboxymycobactin T (R=8 carbon, final carbon is carboxyl group) [periplasm] + H+ [cytosol]

4. Carboxymycobactin secretion  to extracellular
   Carboxymycobactin T (R=8 carbon, final carbon is carboxyl group) [periplasm] + H+ [periplasm] -> Carboxymycobactin T (R=8 carbon, final carbon is carboxyl group) [extracellular space] + H+ [cytosol]

5. Iron transport from ferric dicitrate via ABC system  periplasm
   ATP [cytosol] + Fe(III)dicitrate [periplasm] + H2O [cytosol] -> ADP [cytosol] + Fe(III)dicitrate [cytosol] + H+ [cytosol] + Phosphate [cytosol]
   Genes: k141_30_18 or (k141_16_33 and k141_16_34)

6. Ferric dicitrate chelation
   2 Citrate + Iron (Fe3+) <-> Fe(III)dicitrate  (cytosol)
   Genes: none (spontaneous)

7. Ferric dicitrate reductase  fmn
   2 Fe(III)dicitrate + Reduced FMN -> 4 Citrate + 2 Fe2+ + FMN C17H19N4O9P + 2 H+  (cytosol)
   Genes: k141_3_26

8. Ferrypioverdine  Pputida specific  Ton dependent transport
   Ferrypyoverdine P putida KT2440 specific [extracellular space] + H+ [periplasm] -> Ferrypyoverdine P putida KT2440 specific [periplasm] + H+ [cytosol]
   Genes: k141_122_18 and k141_122_19 and k141_238_42

9. Ferrypyoverdine  dissociation reduction  Pputida specific
   2 Ferrypyoverdine P putida KT2440 specific + Reduced pyrroloquinoline-quinone <-> 2 Fe2+ + 2 H+ + Pyrroloquinoline-quinone + 2 Pyoverdine P putida specific  (periplasm)

10. Pyoverdine export system
   ATP [cytosol] + H2O [cytosol] + Pyoverdine P putida specific [periplasm] -> ADP [cytosol] + H+ [cytosol] + Phosphate [cytosol] + Pyoverdine P putida specific [extracellular space]
   Genes: k141_241_37 and k141_266_5

11. Ferripyoverdine complex formation  P putida KT2440 specific
   Iron (Fe3+) + Pyoverdine P putida specific <-> Ferrypyoverdine P putida KT2440 specific  (extracellular space)
   Genes: none (spontaneous)

Genes: k141_30_18, k141_16_33, k141_16_34, k141_122_18, k141_122_19, k141_30_17, k141_3_26, k141_238_42, k141_241_37, k141_266_5

Subsystem: Iron uptake and metabolism